bin_015 (David-Lee86/min-com-choc): L-tyrosine biosynthesis III
Organism: an organism or community that the file does not name
4 reactions and 1 gene.

1. Chorismate pyruvatemutase (CHORISMATEMUT-RXN)
   chorismate => prephenate  (cytosol)

2. L-arogenate:2-oxoglutarate aminotransferase (PREPHENATE-TRANSAMINE-RXN)
   L-arogenate + 2-oxoglutarate <=> prephenate + L-glutamate  (cytosol)

3. L-Aspartate:2-oxoglutarate aminotransferase (PREPHENATE-ASP-TRANSAMINE-RXN)
   L-arogenate + oxaloacetate <=> prephenate + L-aspartate  (cytosol)

4. L-arogenate:NAD+ oxidoreductase (CYCLOHEXADIENYL-DEHYDROGENASE-RXN)
   L-arogenate + NAD+ => L-tyrosine + CO2 + NADH  (cytosol)
   Genes: bin_015_contig6_67809_68708_-